SRR9220190.asm1 (Gibbons-Lab/2021_microbiome_course_data): Propanoate metabolism
Organism: an organism or community that the file does not name
4 reactions and 2 genes.
The model file names no subsystems; reactions are grouped by the subsystem or pathway that their identifiers have in BiGG, VMH, KEGG or MetaCyc, so a group may be only a fragment of its pathway.

- ATP + Propionate (n-C3:0) <=> Propionyladenylate + Diphosphate in the cytosol. APAT_1, encoded by k141_7_54.
- CoA + Propionyladenylate <=> AMP + Propanoyl-CoA in the cytosol. PACPT_1, encoded by k141_7_54.
- ATP + Bicarbonate + Propanoyl-CoA => ADP + H+ + (S)-Methylmalonyl-CoA + Phosphate in the cytosol. Propionyl-CoA carboxylase (EC 6.4.1.3), encoded by k141_279_34. Rhea 23720, 23721; KEGG R01859; MetaNetX MNXR103100.
- CoA + (S)-Methylmalonate semialdehyde + NAD+ => CO2 + NADH + Propanoyl-CoA in the cytosol. (S)-Methylmalonate semialdehyde:NAD+ oxidoreductase (CoA-propanoylating) (EC 1.2.1.27), no gene assigned. Rhea 31047, 31048; KEGG R00935; MetaNetX MNXR101666.